Planktothrix_agardhii_NIVA-CYA_34_net_KBase_model (jackmeersman/ComputationalBiologyResearch): Pentose and glucuronate interconversions
Organism: Planktothrix agardhii
5 reactions and 4 genes.
The model file names no subsystems; reactions are grouped by the subsystem or pathway that their identifiers have in BiGG, VMH, KEGG or MetaCyc, so a group may be only a fragment of its pathway.

- L-Arabinose <-> L-Ribulose in the cytosol_0. L Arabinose aldose ketose isomerase (EC 5.3.1.4), encoded by kb|g.215695.CDS.48.
- Xylose <-> D-Lyxulose in the cytosol_0. D xylose aldose ketose isomerase (EC 5.3.1.5), encoded by kb|g.215695.CDS.4295.
- L-Xylulose 1-phosphate <-> Glycerone-phosphate + Glycolaldehyde in the cytosol_0. L xylulose 1 phosphate glycolaldehyde lyase glycerone phosphate forming (EC 4.1.2.19), encoded by kb|g.215695.CDS.2412.
- Glucose-1-phosphate + UTP -> PPi + UDP-glucose in the cytosol_0. UTP:alpha-D-glucose-1-phosphate uridylyltransferase (EC 2.7.7.9), encoded by unknown gene.
- H2O + 2 NAD + UDP-glucose <-> 2 NADH + 3 H+ + UDPglucuronate in the cytosol_0. UDP glucose NAD 6 oxidoreductase (EC 1.1.1.22), encoded by kb|g.215695.CDS.5065.